One subsystem of SRR22360819_bin.4 (ParkinsonLab/Chicken_microbiome), a genome-scale metabolic model of an organism or community that the file does not name: 4 reactions and 1 gene.

- ATP + NH3 + Undecaprenyl-diphospho-N-acetylmuramoyl-(N-acetylglucosamine)-L-alanyl-D-glutamyl-L-lysyl-D-alanyl-D-alanine → H+ + ADP + Phosphate + Undecaprenyl-diphospho-N-acetylmuramoyl-(N-acetylglucosamine)-L-alanyl-D-glutaminyl-L-lysyl-D-alanyl-D-alanine in the cytosol. glutamine synthetase, putative (EC 6.3.1.2), encoded by k141_184456_2_2014.
- ATP + NH3 + Undecaprenyl-diphospho-N-acetylmuramoyl--N-acetylglucosamine-L-ala-D-glu-meso-2-6-diaminopimeloyl-D-ala-D-ala → H+ + ADP + Phosphate + Undecaprenyl-diphospho-N-acetylmuramoyl-(N-acetylglucosamine)-L-alanyl-D-glutaminyl-meso-2,6-diaminopimeloyl-D-alanyl-D-alanine in the cytosol. glutamine synthetase, putative (EC 6.3.1.2), encoded by k141_184456_2_2014.
- ATP + NH3 + L-Glutamate → H+ + ADP + Phosphate + L-Glutamine in the cytosol. L-Glutamate:ammonia ligase (ADP-forming) (EC 6.3.1.2), encoded by k141_184456_2_2014.
- H2O + L-Glutamine → NH3 + L-Glutamate in the cytosol. L-Glutamine amidohydrolase (EC 6.3.5.5, 2.7.2.9), no gene assigned.

Subsystem: ammonia assimilation cycle III